Organism: Pseudomonas fluorescens
Category: Metabolite Pathway / Metabolic
Propagated by homology from SMP0653491

## Summary
The metabolism of 1-Acyl-sn-glycero-3-phosphoethanolamine compounds represents a tightly coordinated sequence of biosynthetic and degradative processes that connect lipid metabolism with central carbon pathways such as glycolysis. The pathway typically begins with the formation of glycerol 3-phosphate, generated through the NADPH-dependent reduction of dihydroxyacetone phosphate (DHAP) by glycerol-3-phosphate dehydrogenase, linking the lipid pathway to glycolytic intermediates. This glycerol 3-phosphate then serves as a foundational scaffold for phospholipid biosynthesis. In the first acylation step, glycerol-3-phosphate acyltransferase transfers an acyl group from a corresponding acyl-CoA (such as lauroyl-, myristoyl-, or palmitoyl-CoA) to the sn-1 position, producing a lysophosphatidic acid (LysoPA) species. A second acyl chain, typically unsaturated, is added at the sn-2 position by 1-acylglycerol-3-phosphate O-acyltransferase, forming a fully acylated phosphatidic acid (PA). This PA is then activated by CDP-diglyceride synthetase using cytidine triphosphate (CTP) to yield CDP-diacylglycerol (CDP-DG), a key intermediate in the biosynthesis of phospholipids. Through the action of phosphatidylserine synthase, L-serine is incorporated to form phosphatidylserine (PS), which is subsequently decarboxylated by phosphatidylserine decarboxylase to produce phosphatidylethanolamine (PE). This PE can then undergo N-acylation of its ethanolamine headgroup, catalyzed by phospholipase A1, which transfers an additional acyl group (often saturated) from an acyl-CoA to form 1-Acyl-sn-glycero-3-phosphoethanolamine (N-acyl-PE). At this point, the N-acyl-PE molecule may function as a membrane-associated signaling or structural lipid. However, it can also be routed back into central metabolism. Glycerophosphoryl diester phosphodiesterase hydrolyzes the compound to yield 1-acyl-sn-glycerol 3-phosphate, ethanolamine, and a proton. The liberated ethanolamine is further catabolized by ethanolamine ammonia-lyase, which converts it into acetaldehyde and ammonia. Acetaldehyde is then oxidized by acetaldehyde dehydrogenase in the presence of NAD⁺ and Coenzyme A to form acetyl-CoA, a core metabolic intermediate that feeds directly into the TCA cycle or glycolysis via the acetyl-CoA.

Pathway: 1-Acyl-sn-glycero-3-phosphoethanolamine (N-C18:0) metabolism (SMP0680638)